pair10_40-400GAP (csiro/PLUM): Methionine Metabolism
Organism: Pseudomonas aeruginosa PAO1
9 reactions and 8 genes.
The model file names no subsystems; reactions are grouped by the subsystem or pathway that their identifiers have in BiGG, VMH, KEGG or MetaCyc, so a group may be only a fragment of its pathway.

- O-Acetyl-L-homoserine + Methanethiol → Acetate + H+ + L-Methionine in the cytosol. O-acetylhomoserine (thiol)-lyase (EC 2.5.1.49), encoded by metY.
- ATP + H2O + L-Methionine → S-Adenosyl-L-methionine + Phosphate + Diphosphate in the cytosol. methionine adenosyltransferase (EC 2.5.1.6), encoded by metK.
- 1,2-dihydroxy-3-keto-5-methylthiopentene + O2 → 2-keto-4-methylthiobutyrate + Formate in the cytosol. 1,2-dihydroxy-3-keto-5-methylthiopentene dioxygenase (2-keto-4-methylthiobutyrate), encoded by PA1684.
- L-Homoserine + Succinyl-CoA → Coenzyme A + O-Succinyl-L-homoserine in the cytosol. homoserine O-succinyltransferase (EC 2.3.1.46), encoded by metX.
- L-Cysteine + O-Succinyl-L-homoserine → L-Cystathionine + H+ + Succinate in the cytosol. O-succinylhomoserine lyase (L-cysteine) (EC 2.5.1.48), encoded by PA0400.
- L-Cystathionine + H2O → 2-Oxobutanoate + L-Cysteine + Ammonium in the cytosol. cystathionine g-lyase (EC 4.4.1.1), encoded by PA0400.
- Hydrogen sulfide + O-Succinyl-L-homoserine → L-Homocysteine + Succinate in the cytosol. O-succinylhomoserine lyase (H2S) (EC 2.5.1.-, 2.5.1.48), encoded by metZ.
- L-Homocysteine + L-Serine → L-Cystathionine + H2O in the cytosol. cystathionine b-synthase (EC 4.2.1.22), encoded by PA0399.
- 5-Methyltetrahydrofolate + L-Homocysteine → H+ + L-Methionine + 5,6,7,8-Tetrahydrofolate in the cytosol. methionine synthase (EC 2.1.1.13), encoded by metH.